L-tryptophan degradation VI (via tryptamine) in an organism or community that the file does not name
Subsystem of SRR22360821_bin.11 (ParkinsonLab/Chicken_microbiome), a genome-scale metabolic model of an organism or community that the file does not name. It holds 18 reactions and 1 gene.

1. Tryptamine:oxygen oxidoreductase(deaminating)(flavin-containing) (rxn01564_c0), EC 1.4.3.21, 1.4.3.4, 1.4.3.9
   H2O + O2 + Tryptamine → NH3 + H2O2 + Indoleacetaldehyde  (cytosol)
   Genes: k141_56255_13130_14215

2. Tyramine:oxygen oxidoreductase(deaminating)(flavin-containing) (rxn01715_c0), EC 1.4.3.21, 1.4.3.4, 1.4.3.9
   H2O + O2 + Tyramine → NH3 + H2O2 + 4-Hydroxyphenylacetaldehyde  (cytosol)
   Genes: k141_56255_13130_14215

3. Aminoacetone:oxygen oxidoreductase(deaminating)(flavin-containing) (rxn01833_c0), EC 1.4.3.21, 1.4.3.4, 1.4.3.9
   H2O + O2 + Aminoacetone → NH3 + H2O2 + 2-Oxopropanal  (cytosol)
   Genes: k141_56255_13130_14215

4. 4-[(1R)-2-Amino-1-hydroxyethyl]-1,2-benzenediol:oxygen oxidoreductase(deaminating)(flavin-containing) (rxn01836_c0), EC 1.4.3.21, 1.4.3.4, 1.4.3.9
   H2O + O2 + Arterenol → NH3 + H2O2 + 3,4-Dihydroxymandelaldehyde  (cytosol)
   Genes: k141_56255_13130_14215

5. Phenethylamine:oxygen oxidoreductase (deaminating) (rxn01903_c0), EC 1.4.3.21, 1.4.3.4, 1.4.3.9
   H2O + O2 + Phenethylamine → NH3 + H2O2 + alpha-Tolualdehyde  (cytosol)
   Genes: k141_56255_13130_14215

6. 5-Hydroxytryptamine:oxygen oxidoreductase(deaminating)(flavin-containing) (rxn02081_c0), EC 1.4.3.21, 1.4.3.4, 1.4.3.9
   H2O + O2 + Serotonin → NH3 + H2O2 + 5-Hydroxyindoleacetaldehyde  (cytosol)
   Genes: k141_56255_13130_14215

7. 4-[(1R)-1-Hydroxy-2-(methylamino)ethyl]-1,2-benzenediol:oxygen oxidoreductase(deaminating)(flavin-containing) (rxn02087_c0), EC 1.4.3.21, 1.4.3.4, 1.4.3.9
   H2O + O2 + L-Adrenaline → H2O2 + 3,4-Dihydroxymandelaldehyde + Methanamine  (cytosol)
   Genes: k141_56255_13130_14215

8. N-Acetylputrescine:oxygen oxidoreductase(deaminating)(flavin-containing) (rxn02826_c0), EC 1.4.3.21, 1.4.3.4, 1.4.3.9
   H2O + O2 + N-Acetylputrescine → NH3 + H2O2 + N4-Acetylaminobutanal  (cytosol)
   Genes: k141_56255_13130_14215

9. 4-(2-Aminoethyl)-1,2-benzenediol:oxygen oxidoreductase(deaminating)(flavin-containing) (rxn02993_c0), EC 1.4.3.21, 1.4.3.4, 1.4.3.9
   H2O + O2 + Dopamine → NH3 + H2O2 + Protocatechuatealdehyde  (cytosol)
   Genes: k141_56255_13130_14215

10. N-Methylhistamine:oxygen oxidoreductase (deaminating) (copper-containing) (rxn03195_c0), EC 1.4.3.21, 1.4.3.4, 1.4.3.9
   H2O + O2 + 3-Methylhistamine → NH3 + H2O2 + Methylimidazoleacetaldehyde  (cytosol)
   Genes: k141_56255_13130_14215

11. 3-Methoxytyramine:oxygen oxidoreductase (deaminating) (copper-containing) (rxn03342_c0), EC 1.4.3.21, 1.4.3.4, 1.4.3.9
   H2O + O2 + 3-Methoxytyramine → NH3 + H2O2 + 3-Methoxy-4-hydroxyphenylacetaldehyde  (cytosol)
   Genes: k141_56255_13130_14215

12. L-Normetanephrine:oxygen oxidoreductase (deaminating) (copper-containing) (rxn03345_c0), EC 1.4.3.21, 1.4.3.4, 1.4.3.9
   H2O + O2 + L-Normetanephrine → NH3 + H2O2 + 3-Methoxy-4-hydroxyphenylglycolaldehyde  (cytosol)
   Genes: k141_56255_13130_14215

13. L-Metanephrine:oxygen oxidoreductase (deaminating) (flavin-containing) (rxn03346_c0), EC 1.4.3.21, 1.4.3.4, 1.4.3.9
   H2O + O2 + L-Metanephrine → H2O2 + Methanamine + 3-Methoxy-4-hydroxyphenylglycolaldehyde  (cytosol)
   Genes: k141_56255_13130_14215

14. 3-Hydroxykynurenamine:oxygen oxidoreductase(deaminating)(flavin-containing) (rxn03358_c0), EC 1.4.3.21, 1.4.3.4, 1.4.3.9
   O2 + 3-Hydroxykynurenamine → NH3 + H2O2 + Quinoline-4,8-diol  (cytosol)
   Genes: k141_56255_13130_14215

15. 5-Hydroxykynurenamine:oxygen oxidoreductase(deaminating)(flavin-containing) (rxn03359_c0), EC 1.4.3.21, 1.4.3.4, 1.4.3.9
   O2 + 5-Hydroxykynurenamine → NH3 + H2O2 + Quinoline-4,6-diol  (cytosol)
   Genes: k141_56255_13130_14215

16. didemethylcitalopram:oxygen oxidoreductase(deaminating)(flavin-containing) (rxn11875_c0), EC 1.4.3.21, 1.4.3.4, 1.4.3.9
   H2O + O2 + Didemethylcitalopram → NH3 + H2O2 + Citalopram aldehyde  (cytosol)
   Genes: k141_56255_13130_14215

17. Citalopram:oxygen oxidoreductase(deaminating)(flavin-containing) (rxn12038_c0), EC 1.4.3.21, 1.4.3.4, 1.4.3.9
   H2O + O2 + Citalopram → H2O2 + Citalopram aldehyde + (CH3)2NH  (cytosol)
   Genes: k141_56255_13130_14215

18. Demethylcitalopram:oxygen oxidoreductase(deaminating)(flavin-containing) (rxn12039_c0), EC 1.4.3.21, 1.4.3.4, 1.4.3.9
   H2O + O2 + Demethylcitalopram → H2O2 + Methanamine + Citalopram aldehyde  (cytosol)
   Genes: k141_56255_13130_14215